Oxidative Phosphorylation in an organism or community that the file does not name
Subsystem of iEcSMS35_1347 (pascalaldo/bigg_models_data), a genome-scale metabolic model of an organism or community that the file does not name. It holds 46 reactions and 88 genes.
The model file names no subsystems; reactions are grouped by the subsystem or pathway that their identifiers have in BiGG, VMH, KEGG or MetaCyc, so a group may be only a fragment of its pathway.

reaction | equation | compartment | EC | gene rule | PMID
ATPS4rpp: ATP synthase (four protons for one ATP) (periplasm) | ADP [cytosol] + 4 H+ [periplasm] + Phosphate [cytosol] ⇌ ATP [cytosol] + H2O [cytosol] + 3 H+ [cytosol] | several | 3.6.3.14 | ((EcSMS35_4104 and EcSMS35_4105 and EcSMS35_4106) and (EcSMS35_4099 and EcSMS35_4100 and EcSMS35_4101 and EcSMS35_4102 and EcSMS35_4103) and EcSMS35_4107) or ((EcSMS35_4104 and EcSMS35_4105 and EcSMS35_4106) and (EcSMS35_4099 and EcSMS35_4100 and EcSMS35_4101 and EcSMS35_4102 and EcSMS35_4103)) | -
CRNBTCT: gamma-butyrobetainyl-CoA: carnitine CoA transferase | gamma-butyrobetainyl-CoA + L-Carnitine ⇌ L-Carnitinyl-CoA + gamma-butyrobetaine | cytosol | 2.8.3.21 | EcSMS35_0039 | -
CRNCAR: carnitine-CoA racemase | L-Carnitinyl-CoA ⇌ D-carnitinyl-CoA | cytosol | 5.1.1 | EcSMS35_0037 | -
CRNCBCT: crotonobetainyl-CoA: carnitine CoA transferase | L-Carnitine + crotonobetainyl-CoA ⇌ L-Carnitinyl-CoA + crotonobetaine | cytosol | 2.8.3.21 | EcSMS35_0039 | -
CRNCDH: Carnityl-CoA dehydratse | L-Carnitinyl-CoA ⇌ crotonobetainyl-CoA + H2O | cytosol | 4.2.1.149 | EcSMS35_0037 | -
CTBTCAL2: Crotonobetaine-CoA Ligase | ATP + CoA + crotonobetaine → ADP + crotonobetainyl-CoA + Phosphate | cytosol | - | EcSMS35_0038 | -
CRNCAL2: Carnitine-CoA Ligase | ATP + CoA + L-Carnitine → ADP + L-Carnitinyl-CoA + Phosphate | cytosol | - | EcSMS35_0038 | -
CRNDCAL2: D-Carnitine-CoA Ligase | ATP + CoA + D-Carnitine → ADP + D-carnitinyl-CoA + Phosphate | cytosol | - | EcSMS35_0038 | -
CYTBDpp: cytochrome oxidase bd (ubiquinol-8: 2 protons) (periplasm) | 2 H+ [cytosol] + 0.5 O2 [cytosol] + Ubiquinol-8 [cytosol] → H2O [cytosol] + 2 H+ [periplasm] + Ubiquinone-8 [cytosol] | several | - | EcSMS35_2139 and EcSMS35_2138 | -
CYTBO3_4pp: cytochrome oxidase bo3 (ubiquinol-8: 4 protons) (periplasm) | 4 H+ [cytosol] + 0.5 O2 [cytosol] + Ubiquinol-8 [cytosol] → H2O [cytosol] + 4 H+ [periplasm] + Ubiquinone-8 [cytosol] | several | - | EcSMS35_0469 and EcSMS35_0470 and EcSMS35_0471 and EcSMS35_0472 | -
FDH4pp: formate dehydrogenase (quinone-8) (periplasm) | Formate [periplasm] + 2 H+ [cytosol] + Ubiquinone-8 [cytosol] → CO2 [periplasm] + H+ [periplasm] + Ubiquinol-8 [cytosol] | several | - | (EcSMS35_4278 and EcSMS35_4279 and EcSMS35_1700) or (EcSMS35_1700 and EcSMS35_1699 and EcSMS35_1698) | -
G3PD5: glycerol-3-phosphate dehydrogenase (ubiquinone-8) | Glycerol 3-phosphate + Ubiquinone-8 → Dihydroxyacetone phosphate + Ubiquinol-8 | cytosol | - | (EcSMS35_2393 and EcSMS35_2394 and EcSMS35_2395) or EcSMS35_3706 | -
GLCDpp: Glucose dehydrogenase (ubiquinone-8 as acceptor) (periplasm) | D-Glucose [periplasm] + H2O [periplasm] + Ubiquinone-8 [cytosol] → D-Gluconate [periplasm] + H+ [periplasm] + Ubiquinol-8 [cytosol] | several | - | EcSMS35_0134 or EcSMS35_0865 | -
HYD1pp: hydrogenase (ubiquinone-8: 2 protons) (periplasm) | H2 [cytosol] + 2 H+ [cytosol] + Ubiquinone-8 [cytosol] → 2 H+ [periplasm] + Ubiquinol-8 [cytosol] | several | - | (EcSMS35_2145 and EcSMS35_2144 and EcSMS35_2143) or (EcSMS35_3280 and EcSMS35_3281 and EcSMS35_3282 and EcSMS35_3283) or (EcSMS35_2844 and EcSMS35_2845 and EcSMS35_2634 and EcSMS35_2847 and EcSMS35_2848 and EcSMS35_2849) | -
LDH_D2: D-lactate dehydrogenase | D-Lactate + Ubiquinone-8 → Pyruvate + Ubiquinol-8 | cytosol | - | EcSMS35_0911 | -
POX: pyruvate oxidase | H2O + Pyruvate + Ubiquinone-8 → Acetate + CO2 + Ubiquinol-8 | cytosol | - | EcSMS35_0900 | -
NADH16pp: NADH dehydrogenase (ubiquinone-8 & 3 protons) (periplasm) | 4 H+ [cytosol] + NADH [cytosol] + Ubiquinone-8 [cytosol] → 3 H+ [periplasm] + NAD+ [cytosol] + Ubiquinol-8 [cytosol] | several | 1.6.5.3 | EcSMS35_2430 and EcSMS35_2431 and EcSMS35_2432 and EcSMS35_2433 and EcSMS35_2434 and EcSMS35_2435 and EcSMS35_2436 and EcSMS35_2437 and EcSMS35_2438 and EcSMS35_2439 and EcSMS35_2440 and EcSMS35_2441 and EcSMS35_2442 | -
NADH5: NADH dehydrogenase (ubiquinone-8 ) | H+ + NADH + Ubiquinone-8 → NAD+ + Ubiquinol-8 | cytosol | - | EcSMS35_2017 | -
NADPHQR2: NADPH Quinone Reductase (Ubiquinone-8) | H+ + NADPH + Ubiquinone-8 → NADP+ + Ubiquinol-8 | cytosol | - | EcSMS35_3316 | -
NADTRHD: NAD transhydrogenase | NAD+ + NADPH → NADH + NADP+ | cytosol | 1.6.1.1, 1.6.1.2, 1.6.1.3 | EcSMS35_4408 or (EcSMS35_1597 and EcSMS35_1596) | -
NO3R1pp: Nitrate reductase (Ubiquinol-8) (periplasm) | 2 H+ [cytosol] + Nitrate [cytosol] + Ubiquinol-8 [cytosol] → H2O [cytosol] + 2 H+ [periplasm] + Nitrite [cytosol] + Ubiquinone-8 [cytosol] | several | - | (EcSMS35_1709 and EcSMS35_1708 and EcSMS35_1707 and EcSMS35_1706) or (EcSMS35_1915 and EcSMS35_1914 and EcSMS35_1913 and EcSMS35_1912) | -
NTRIR2x: nitrite Reductase (NADH) | 5 H+ + 3 NADH + Nitrite → 2 H2O + 3 NAD+ + Ammonium | cytosol | 1.7.1.15, 1.7.1.4 | EcSMS35_3647 and EcSMS35_3648 | -
QMO2: quinol monooxygenase (Ubiquinol-8) | 2 O2 + Ubiquinol-8 → 2 H+ + 2 Superoxide anion + Ubiquinone-8 | cytosol | - | EcSMS35_3317 | -
SUCDi: succinate dehydrogenase (irreversible) | Ubiquinone-8 + Succinate → Fumarate + Ubiquinol-8 | cytosol | - | EcSMS35_0734 and EcSMS35_0735 and EcSMS35_0736 and EcSMS35_0737 | -
THD2pp: NAD(P) transhydrogenase (periplasm) | 2 H+ [periplasm] + NADH [cytosol] + NADP+ [cytosol] → 2 H+ [cytosol] + NAD+ [cytosol] + NADPH [cytosol] | several | 1.6.1.1 | EcSMS35_1597 and EcSMS35_1596 | -
TRDR: thioredoxin reductase (NADPH) | H+ + NADPH + Oxidized thioredoxin → NADP+ + Reduced thioredoxin | cytosol | 1.6.4.5, 1.8.1.9 | (EcSMS35_4145 and EcSMS35_2233) or (EcSMS35_2233 and EcSMS35_2735) | -
CYTBD2pp: cytochrome oxidase bd (menaquinol-8: 2 protons) (periplasm) | 2 H+ [cytosol] + Menaquinol 8 [cytosol] + 0.5 O2 [cytosol] → H2O [cytosol] + 2 H+ [periplasm] + Menaquinone 8 [cytosol] | several | - | EcSMS35_2139 and EcSMS35_2138 | -
FDH5pp: Formate Dehydrogenase (menaquinone-8) (periplasm) | Formate [periplasm] + 2 H+ [cytosol] + Menaquinone 8 [cytosol] → CO2 [periplasm] + H+ [periplasm] + Menaquinol 8 [cytosol] | several | - | (EcSMS35_1700 and EcSMS35_1699 and EcSMS35_1698) or (EcSMS35_4278 and EcSMS35_4279 and EcSMS35_1700) | -
DMSOR1: Dimethyl sulfoxide reductase (Menaquinol 8) | Dimethyl sulfoxide + Menaquinol 8 → Dimethyl sulfide + H2O + Menaquinone 8 | cytosol | - | EcSMS35_1613 and ynfF and EcSMS35_1611 and EcSMS35_1610 | -
G3PD6: glycerol-3-phosphate dehydrogenase (menaquinone-8) | Glycerol 3-phosphate + Menaquinone 8 → Dihydroxyacetone phosphate + Menaquinol 8 | cytosol | - | EcSMS35_2393 and EcSMS35_2394 and EcSMS35_2395 | -
DMSOR1pp: Dimethyl sulfoxide reductase (Menaquinol 8) (periplasm) | Dimethyl sulfoxide [periplasm] + Menaquinol 8 [cytosol] → Dimethyl sulfide [periplasm] + H2O [periplasm] + Menaquinone 8 [cytosol] | several | - | EcSMS35_1314 and EcSMS35_1313 | -
HYD2pp: Hydrogenase (menaquinone8: 2 protons) (periplasm) | H2 [cytosol] + 2 H+ [cytosol] + Menaquinone 8 [cytosol] → 2 H+ [periplasm] + Menaquinol 8 [cytosol] | several | - | (EcSMS35_2145 and EcSMS35_2144 and EcSMS35_2143) or (EcSMS35_3280 and EcSMS35_3281 and EcSMS35_3282 and EcSMS35_3283) | -
NO3R2pp: Nitrate reductase (Menaquinol-8) (periplasm) | 2 H+ [cytosol] + Menaquinol 8 [cytosol] + Nitrate [cytosol] → H2O [cytosol] + 2 H+ [periplasm] + Menaquinone 8 [cytosol] + Nitrite [cytosol] | several | - | (EcSMS35_1709 and EcSMS35_1708 and EcSMS35_1707 and EcSMS35_1706) or (EcSMS35_1915 and EcSMS35_1914 and EcSMS35_1913 and EcSMS35_1912) | -
NADH10: NADH dehydrogenase (menaquinone-8 & 0 protons) | H+ + Menaquinone 8 + NADH → Menaquinol 8 + NAD+ | cytosol | - | EcSMS35_2017 | -
QMO3: quinol monooxygenase (menaquinol 8) | Menaquinol 8 + 2 O2 → 2 H+ + Menaquinone 8 + 2 Superoxide anion | cytosol | - | EcSMS35_3317 | -
NADH17pp: NADH dehydrogenase (menaquinone-8 & 3 protons) (periplasm) | 4 H+ [cytosol] + Menaquinone 8 [cytosol] + NADH [cytosol] → 3 H+ [periplasm] + Menaquinol 8 [cytosol] + NAD+ [cytosol] | several | 1.6.5.3 | EcSMS35_2430 and EcSMS35_2431 and EcSMS35_2432 and EcSMS35_2433 and EcSMS35_2434 and EcSMS35_2435 and EcSMS35_2436 and EcSMS35_2437 and EcSMS35_2438 and EcSMS35_2439 and EcSMS35_2440 and EcSMS35_2441 and EcSMS35_2442 | -
TMAOR1: Trimethylamine N-oxide reductase (menaquinol 8) | H+ + Menaquinol 8 + Trimethylamine N-oxide → H2O + Menaquinone 8 + trimethylamine | cytosol | - | EcSMS35_1613 and ynfF and EcSMS35_1611 and EcSMS35_1610 | -
NADPHQR3: NADPH Quinone Reductase (Menaquinone-8) | H+ + Menaquinone 8 + NADPH → Menaquinol 8 + NADP+ | cytosol | - | EcSMS35_3316 | -
TMAOR1pp: Trimethylamine N-oxide reductase (menaquinol 8) (periplasm) | H+ [periplasm] + Menaquinol 8 [cytosol] + Trimethylamine N-oxide [periplasm] → H2O [periplasm] + Menaquinone 8 [cytosol] + trimethylamine [periplasm] | several | - | (EcSMS35_2128 and EcSMS35_2127) or (EcSMS35_1314 and EcSMS35_1313) | -
DMSOR2pp: Dimethyl sulfoxide reductase (Demethylmenaquinol 8) (periplasm) | 2-Demethylmenaquinol 8 [cytosol] + Dimethyl sulfoxide [periplasm] → 2-Demethylmenaquinone 8 [cytosol] + Dimethyl sulfide [periplasm] + H2O [periplasm] | several | - | EcSMS35_1314 and EcSMS35_1313 | -
G3PD7: glycerol-3-phosphate dehydrogenase (demethylmenaquinone-8) | 2-Demethylmenaquinone 8 + Glycerol 3-phosphate → 2-Demethylmenaquinol 8 + Dihydroxyacetone phosphate | cytosol | 1.1.99.5 | EcSMS35_2393 and EcSMS35_2394 and EcSMS35_2395 | -
TMAOR2pp: Trimethylamine N-oxide reductase (demethylmenaquinol 8) (periplasm) | 2-Demethylmenaquinol 8 [cytosol] + H+ [periplasm] + Trimethylamine N-oxide [periplasm] → 2-Demethylmenaquinone 8 [cytosol] + H2O [periplasm] + trimethylamine [periplasm] | several | - | (EcSMS35_2128 and EcSMS35_2127) or (EcSMS35_1314 and EcSMS35_1313) | -
HYD3pp: Hydrogenase (Demethylmenaquinone-8: 2 protons) (periplasm) | 2-Demethylmenaquinone 8 [cytosol] + H2 [cytosol] + 2 H+ [cytosol] → 2-Demethylmenaquinol 8 [cytosol] + 2 H+ [periplasm] | several | 1.18.99.1 | (EcSMS35_2145 and EcSMS35_2144 and EcSMS35_2143) or (EcSMS35_3280 and EcSMS35_3281 and EcSMS35_3282 and EcSMS35_3283) | -
NADH18pp: NADH dehydrogenase (demethylmenaquinone-8 & 3 protons) (periplasm) | 2-Demethylmenaquinone 8 [cytosol] + 4 H+ [cytosol] + NADH [cytosol] → 2-Demethylmenaquinol 8 [cytosol] + 3 H+ [periplasm] + NAD+ [cytosol] | several | 1.6.5.3 | EcSMS35_2430 and EcSMS35_2431 and EcSMS35_2432 and EcSMS35_2433 and EcSMS35_2434 and EcSMS35_2435 and EcSMS35_2436 and EcSMS35_2437 and EcSMS35_2438 and EcSMS35_2439 and EcSMS35_2440 and EcSMS35_2441 and EcSMS35_2442 | -
NADH9: NADH dehydrogenase (demethylmenaquinone-8 & 0 protons) | 2-Demethylmenaquinone 8 + H+ + NADH → 2-Demethylmenaquinol 8 + NAD+ | cytosol | - | EcSMS35_2017 | -
NADPHQR4: NADPH Quinone Reductase (2-Demethylmenaquinone-8) | 2-Demethylmenaquinone 8 + H+ + NADPH → 2-Demethylmenaquinol 8 + NADP+ | cytosol | - | EcSMS35_3316 | -